Thiamine metabolism - Helicobacter pylori Cuz20
KEGG pathway hpu00730
Organism: Helicobacter pylori Cuz20 (Prokaryotes > Bacteria > Campylobacterota > Helicobacter)
The steps and any description are KEGG's general ones. This genome's genes are matched to them by orthology.
Class: Metabolism > Metabolism of cofactors and vitamins

## Thiamine salvage pathway, HMP/HET => TMP (module M00899, complete in this genome)
1. 5-(2-Hydroxyethyl)-4-methylthiazole => 4-Methyl-5-(2-phosphooxyethyl)thiazole. ATP + 5-(2-Hydroxyethyl)-4-methylthiazole <=> ADP + 4-Methyl-5-(2-phosphooxyethyl)thiazole (R04448, EC 2.7.1.50). Catalysed by hydroxyethylthiazole kinase: HPCU_04510.
2. New starting compound: 4-Amino-5-hydroxymethyl-2-methylpyrimidine => 4-Amino-2-methyl-5-(phosphooxymethyl)pyrimidine. ATP + 4-Amino-5-hydroxymethyl-2-methylpyrimidine <=> ADP + 4-Amino-2-methyl-5-(phosphooxymethyl)pyrimidine (R03471, EC 2.7.1.49). Catalysed by hydroxymethylpyrimidine/phosphomethylpyrimidine kinase: HPCU_04505.
3. 4-Amino-2-methyl-5-(phosphooxymethyl)pyrimidine => 4-Amino-5-hydroxymethyl-2-methylpyrimidine diphosphate. ATP + 4-Amino-2-methyl-5-(phosphooxymethyl)pyrimidine <=> ADP + 4-Amino-5-hydroxymethyl-2-methylpyrimidine diphosphate (R04509, EC 2.7.4.7). Catalysed by hydroxymethylpyrimidine/phosphomethylpyrimidine kinase: HPCU_04505.
4. 4-Amino-5-hydroxymethyl-2-methylpyrimidine diphosphate + 4-Methyl-5-(2-phosphooxyethyl)thiazole => Thiamin monophosphate. 4-Amino-5-hydroxymethyl-2-methylpyrimidine diphosphate + 4-Methyl-5-(2-phosphooxyethyl)thiazole <=> Diphosphate + Thiamin monophosphate (R03223, EC 2.5.1.3). Catalysed by thiamine-phosphate pyrophosphorylase: thiE (HPCU_04500).

## Further reactions
4-Amino-5-hydroxymethyl-2-methylpyrimidine diphosphate + 2-(2-Carboxy-4-methylthiazol-5-yl)ethyl phosphate => Thiamin monophosphate. 4-Amino-5-hydroxymethyl-2-methylpyrimidine diphosphate + 2-(2-Carboxy-4-methylthiazol-5-yl)ethyl phosphate <=> Thiamin monophosphate + Diphosphate + CO2 (R10712, EC 2.5.1.3). Catalysed by thiamine-phosphate pyrophosphorylase: thiE.
Thiamine => Thiamin diphosphate. ATP + Thiamine <=> AMP + Thiamin diphosphate (R00619, EC 2.7.6.2). Catalysed by thiamine pyrophosphokinase: HPCU_06595.
Thiamin diphosphate => Thiamin triphosphate. Thiamin diphosphate + ADP <=> Thiamin triphosphate + AMP (R11319, EC 2.7.4.3). Catalysed by adenylate kinase: adk (HPCU_03365).
Thiamine => 4-Amino-5-hydroxymethyl-2-methylpyrimidine + 5-(2-Hydroxyethyl)-4-methylthiazole. Thiamine + H2O <=> 4-Amino-5-hydroxymethyl-2-methylpyrimidine + 5-(2-Hydroxyethyl)-4-methylthiazole + H+ (R02133, EC 3.5.99.2). Catalysed by thiaminase (transcriptional activator TenA): HPCU_06585.
4-Amino-5-aminomethyl-2-methylpyrimidine => 4-Amino-5-hydroxymethyl-2-methylpyrimidine. 4-Amino-5-aminomethyl-2-methylpyrimidine + H2O <=> 4-Amino-5-hydroxymethyl-2-methylpyrimidine + Ammonia (R09993, EC 3.5.99.2). Catalysed by thiaminase (transcriptional activator TenA): HPCU_06585.
D-Glyceraldehyde 3-phosphate + Pyruvate => 1-Deoxy-D-xylulose 5-phosphate. Pyruvate + D-Glyceraldehyde 3-phosphate <=> 1-Deoxy-D-xylulose 5-phosphate + CO2 (R05636, EC 2.2.1.7). Catalysed by 1-deoxy-D-xylulose-5-phosphate synthase: HPCU_02085.
[Enzyme]-cysteine + L-Cysteine => [Enzyme]-S-sulfanylcysteine. [Enzyme]-cysteine + L-Cysteine <=> [Enzyme]-S-sulfanylcysteine + L-Alanine (R07460, EC 2.8.1.7). Catalysed by cysteine desulfurase: HPCU_01410.

## Modules complete in this genome
Thiamine salvage pathway, HMP/HET => TMP (M00899)
